One subsystem of Shigella flexneri 2a str. 2457T SEED model (ModelSEED/ProjectNotebooks), a genome-scale metabolic model of Shigella flexneri 2a str. 2457T: 4 reactions and 3 genes.

reaction | equation | compartment | EC | gene rule | PMID
3-phenylpropanoate,NADH:oxygen oxidoreductase (2,3-hydroxylating) | NADH + O2 + H+ + Phenylpropanoate → NAD + cis-3-(3-carboxyethyl)-3,5-cyclohexadiene-1,2-diol | cytosol | 1.14.12.19 | peg.2357 and peg.2358 | -
2,3-dihydroxyphenylpropionate dehydrogenase | NAD + cis-3-(3-carboxyethyl)-3,5-cyclohexadiene-1,2-diol ⇌ NADH + H+ + 2,3-Dihydroxyphenylpropanoate | cytosol | 1.3.1.- | peg.2360 | -
trans-Cinnamate,NADH:oxygen oxidoreductase (2,3-hydroxylating) | NADH + O2 + H+ + (E)-Cinnamate → NAD + cis-3-(3-Carboxyethenyl)-3,5-cyclohexadiene-1,2-diol | cytosol | 1.14.12.19 | peg.2357 and peg.2358 | -
2,3-dihydroxycinnamate dehydrogenase | NAD + cis-3-(3-Carboxyethenyl)-3,5-cyclohexadiene-1,2-diol ⇌ NADH + H+ + 2,3-dihydroxicinnamic acid | cytosol | 1.3.1.- | peg.2360 | -

Subsystem: Phenylpropionate Degradation